One subsystem of Path2Models BMID000000141943, a genome-scale metabolic model of Nitrobacter winogradskyi (strain Nb-255 / ATCC 25391): 75 reactions and 95 genes.
The model assigns no subsystems; reactions are grouped by the KEGG pathway of their KEGG reaction, so a group may be only a fragment of its pathway. Arrows are two-way because the pipeline did not curate directions.

1. ATP:pyruvate 2-O-phosphotransferase, EC 2.7.1.40
   pyruvate + ATP <=> H(+) + ADP + phosphoenolpyruvate  (intracellular)
   Genes: Nwi_0986 or Nwi_1601 or MetaCyc_GJEG_1007_MONOMER
   KEGG R00200

2. GTP:pyruvate 2-O-phosphotransferase, EC 2.7.1.40
   H(+) + pyruvate + GTP <=> H(+) + GDP(2-) + phosphoenolpyruvate  (intracellular)
   Genes: Nwi_0986 or Nwi_1601
   KEGG R00430

3. 2'-Deoxyguanosine 5'-diphosphate:oxidized-thioredoxin 2'-oxidoreductase, EC 1.17.4.1
   thioredoxin + GDP(2-) <=> thioredoxin disulfide + H2O + dGDP  (intracellular)
   Genes: Nwi_1571 or Nwi_2887 or Nwi_2888
   KEGG R02019

4. ATP:dGMP phosphotransferase, EC 2.7.4.12, 2.7.4.8
   dGDP + ADP <=> ATP + dGMP(2-)  (intracellular)
   Genes: Nwi_1683
   KEGG R02090

5. 2'-Deoxyguanosine 5'-monophosphate phosphohydrolase, EC 3.1.3.2, 3.1.3.31, 3.1.3.5, 3.1.3.6, 3.6.1.11
   H2O + dGMP(2-) <=> 2'-deoxyguanosine + phosphate  (intracellular)
   Genes: Nwi_1775
   KEGG R01968

6. dGTP triphosphohydrolase, EC 3.1.5.1
   H2O + dGTP(3-) <=> H(+) + triphosphate(4-) + 2'-deoxyguanosine  (intracellular)
   Genes: Nwi_1808 or MetaCyc_GJEG_1843_MONOMER
   KEGG R01856

7. ATP:deoxyguanosine 5'-phosphotransferase, EC 2.7.1.113, 2.7.1.74
   H(+) + dGMP(2-) + ADP <=> ATP + 2'-deoxyguanosine  (intracellular)
   Genes: Nwi_1775
   KEGG R01967

8. 2'-Deoxyguanosine 5'-triphosphate diphosphohydrolase, EC 3.5.4.25, 3.6.1.-, 3.6.1.19, 3.6.1.23, 3.6.1.55, 3.6.1.56
   H2O + dGTP(3-) <=> H(+) + diphosphate(3-) + dGMP(2-)  (intracellular)
   Genes: Nwi_0192
   KEGG R01855

9. 5-phosphoribosylamine:diphosphate phospho-alpha-D-ribosyltransferase (glutamate-amidating), EC 2.4.2.14
   H2O + L-glutamine zwitterion + 5-phosphoribosyl diphosphate <=> diphosphate(3-) + 5-phosphonato-D-ribosylaminium(1-) + L-glutamate  (intracellular)
   Genes: Nwi_2017 or MetaCyc_GJEG_2056_MONOMER
   KEGG R01072

10. Xanthosine-5'-phosphate:L-glutamine amido-ligase (AMP-forming), EC 6.3.4.1, 6.3.5.2
   H2O + 5'-xanthylate(2-) + ATP + L-glutamine zwitterion <=> 2 H(+) + diphosphate(3-) + GMP(3-) + AMP + L-glutamate  (intracellular)
   Genes: Nwi_2143 or MetaCyc_GJEG_2185_MONOMER
   KEGG R01231

11. 5'-Phosphoribosylformylglycinamide:L-glutamine amido-ligase (ADP-forming), EC 6.3.5.3
   H2O + ATP + L-glutamine zwitterion + N(2)-formyl-N(1)-(5-phospho-D-ribosyl)glycinamide(2-) <=> H(+) + 2-(Formamido)-N1-(5-prime-phosphoribosyl)acetamidine + ADP + L-glutamate + phosphate  (intracellular)
   Genes: Nwi_1305 or Nwi_1306 or Nwi_1308 or MetaCyc_GJEG_1329_MONOMER or MetaCyc_GJEG_1328_MONOMER or MetaCyc_GJEG_1331_MONOMER
   KEGG R04463

12. 2-(Formamido)-N1-(5-phosphoribosyl)acetamidine cyclo-ligase (ADP-forming), EC 6.3.3.1
   H(+) + ATP + 2-(Formamido)-N1-(5-prime-phosphoribosyl)acetamidine <=> H(+) + 5-amino-1-(5-phosphonato-D-ribosyl)imidazol-3-ium + ADP + phosphate  (intracellular)
   Genes: Nwi_1597 or MetaCyc_GJEG_1626_MONOMER
   KEGG R04208

13. 5-amino-1-(5-phospho-D-ribosyl)imidazole:carbon-dioxide ligase (ADP-forming), EC 6.3.4.18
   2 H(+) + 5-carboxylatoamino-1-(5-O-phosphonato-D-ribosyl)imidazole(3-) + ADP + phosphate <=> ATP + 5-amino-1-(5-phosphonato-D-ribosyl)imidazol-3-ium + bicarbonate  (intracellular)
   Genes: Nwi_1001 or MetaCyc_GJEG_1022_MONOMER
   KEGG R07404

14. 1-(5-phospho-D-ribosyl)-5-amino-4-imidazolecarboxylate carboxy-lyase, EC 4.1.1.21
   2 H(+) + 5-amino-1-(5-phosphonato-D-ribosyl)imidazole-4-carboxylate <=> CO(2) + 5-amino-1-(5-phosphonato-D-ribosyl)imidazol-3-ium  (intracellular)
   Genes: MetaCyc_GJEG_1022_MONOMER or MetaCyc_GJEG_1023_MONOMER
   KEGG R04209

15. ATP:carbamate phosphotransferase, EC 2.7.2.2
   2 H(+) + carbamoyl phosphate(2-) + ADP <=> CO(2) + NH4(+) + ATP  (intracellular)
   KEGG R00150

16. Xanthosine-5'-phosphate:ammonia ligase (AMP-forming), EC 6.3.4.1, 6.3.5.2
   2 H(+) + diphosphate(3-) + GMP(3-) + AMP <=> NH4(+) + 5'-xanthylate(2-) + ATP  (intracellular)
   Genes: Nwi_2143 or MetaCyc_GJEG_2185_MONOMER
   KEGG R01230

17. IMP:NAD+ oxidoreductase, EC 1.1.1.205
   H(+) + NADH(2-) + 5'-xanthylate(2-) <=> IMP(2-) + H2O + NAD(+)  (intracellular)
   Genes: Nwi_2146 or MetaCyc_GJEG_2188_MONOMER
   KEGG R01130

18. IMP:L-aspartate ligase (GDP-forming), EC 6.3.4.4
   H(+) + IMP(2-) + L-aspartate(1-) + GTP <=> 2 H(+) + GDP(2-) + N(6)-(1,2-dicarboxylatoethyl)-AMP(4-) + phosphate  (intracellular)
   Genes: Nwi_2965 or MetaCyc_GJEG_3017_MONOMER
   KEGG R01135

19. N6-(1,2-dicarboxyethyl)AMP AMP-lyase (fumarate-forming), EC 4.3.2.2
   AMP + fumarate(2-) <=> N(6)-(1,2-dicarboxylatoethyl)-AMP(4-)  (intracellular)
   Genes: Nwi_2167 or MetaCyc_GJEG_2209_MONOMER
   KEGG R01083

20. ATP:GMP phosphotransferase, EC 2.7.4.8
   H(+) + GMP(3-) + ATP <=> GDP(2-) + ADP  (intracellular)
   Genes: Nwi_1683 or MetaCyc_GJEG_1714_MONOMER
   KEGG R00332

21. polyribonucleotide:phosphate guanylyltransferase, EC 2.7.7.8
   A 3'-phosphopolynucleotide + phosphate <=> GDP(2-) + A 3'-phosphopolynucleotide  (intracellular)
   Genes: Nwi_0028
   KEGG R00439

22. polyribonucleotide:phosphate adenylyltransferase, EC 2.7.7.8
   A 3'-phosphopolynucleotide + phosphate <=> A 3'-phosphopolynucleotide + ADP  (intracellular)
   Genes: Nwi_0028
   KEGG R00437

23. ATP:polynucleotide adenylyltransferase, EC 2.7.7.19, 2.7.7.48, 2.7.7.6
   ATP + A 3'-phosphopolynucleotide <=> diphosphate(3-) + A 3'-phosphopolynucleotide  (intracellular)
   Genes: Nwi_1350 or Nwi_1351 or Nwi_1388 or Nwi_1923
   KEGG R00435

24. GTP:RNA guanylyltransferase (DNA-directed), EC 2.7.7.48, 2.7.7.6
   A 3'-phosphopolynucleotide + GTP <=> diphosphate(3-) + A 3'-phosphopolynucleotide  (intracellular)
   Genes: Nwi_1350 or Nwi_1351 or Nwi_1388 or Nwi_1923
   KEGG R00441

25. ATP diphosphate-lyase (cyclizing; 3',5'-cyclic-AMP-forming), EC 4.6.1.1
   ATP <=> diphosphate(3-) + 3',5'-cyclic AMP(1-)  (intracellular)
   Genes: Nwi_1740 or Nwi_3040 or MetaCyc_GJEG_1772_MONOMER or MetaCyc_GJEG_3093_MONOMER
   KEGG R00089

26. Deoxyadenosine 5'-triphosphate:DNA deoxynucleotidyltransferase (DNA-directed), EC 2.7.7.7
   diphosphate(3-) + DNA <=> dATP + DNA  (intracellular)
   Genes: Nwi_0002 or Nwi_0093 or Nwi_0105 or Nwi_0357 or Nwi_0369 or Nwi_1463 or Nwi_1675 or Nwi_1860 or Nwi_2860
   KEGG R00375

27. ATP:dADP phosphotransferase, EC 2.7.4.6
   ATP + dADP <=> dATP + ADP  (intracellular)
   Genes: Nwi_1601 or Nwi_0986 or MetaCyc_GJEG_1630_MONOMER
   KEGG R01137

28. dATP:pyruvate 2-O-phosphotransferase, EC 2.7.1.40
   pyruvate + dATP <=> H(+) + dADP + phosphoenolpyruvate  (intracellular)
   Genes: Nwi_0986 or Nwi_1601
   KEGG R01138

29. 2'-Deoxyadenosine 5'-diphosphate:oxidized-thioredoxin 2'-oxidoreductase, EC 1.17.4.1
   thioredoxin + ADP <=> thioredoxin disulfide + H2O + dADP  (intracellular)
   Genes: Nwi_1571 or Nwi_2887 or Nwi_2888 or MetaCyc_GJEG_1600_MONOMER or MetaCyc_GJEG_2938_MONOMER or MetaCyc_GJEG_2939_MONOMER
   KEGG R02017

30. ATP:dAMP phosphotransferase, EC 2.7.4.11, 2.7.4.3
   dADP + ADP <=> ATP + dAMP  (intracellular)
   Genes: Nwi_1385
   KEGG R01547

31. 2'-Deoxyadenosine 5'-monophosphate phosphohydrolase, EC 3.1.3.5
   H2O + dAMP <=> 2'-deoxyadenosine + phosphate  (intracellular)
   Genes: Nwi_1775
   KEGG R02088

32. ATP:deoxyadenosine 5'-phosphotransferase, EC 2.7.1.74, 2.7.1.76
   H(+) + dAMP + ADP <=> ATP + 2'-deoxyadenosine  (intracellular)
   Genes: Nwi_1775
   KEGG R02089

33. dGTP:pyruvate 2-O-phosphotransferase, EC 2.7.1.40
   pyruvate + dGTP(3-) <=> H(+) + dGDP + phosphoenolpyruvate  (intracellular)
   Genes: Nwi_0986 or Nwi_1601
   KEGG R01858

34. ATP:dGDP phosphotransferase, EC 2.7.4.6
   H(+) + ATP + dGDP <=> dGTP(3-) + ADP  (intracellular)
   Genes: Nwi_1601 or Nwi_0986 or MetaCyc_GJEG_1630_MONOMER
   KEGG R01857

35. Deoxyguanosine 5'-triphosphate:DNA deoxynucleotidyltransferase (DNA-directed), EC 2.7.7.7
   diphosphate(3-) + DNA <=> dGTP(3-) + DNA  (intracellular)
   Genes: Nwi_0002 or Nwi_0093 or Nwi_0105 or Nwi_0357 or Nwi_0369 or Nwi_1463 or Nwi_1675 or Nwi_1860 or Nwi_2860
   KEGG R00376

36. AMP:diphosphate phospho-D-ribosyltransferase, EC 2.4.2.7, 2.4.2.8
   adenine + 5-phosphoribosyl diphosphate <=> diphosphate(3-) + AMP  (intracellular)
   Genes: Nwi_2613 or MetaCyc_GJEG_2662_MONOMER
   KEGG R00190

37. ATP:sulfate adenylyltransferase, EC 2.7.7.4
   H(+) + ATP + sulfate <=> diphosphate(3-) + adenosine 5'-phosphosulfate  (intracellular)
   Genes: Nwi_2763 or Nwi_2764 or MetaCyc_GJEG_566_MONOMER or MetaCyc_GJEG_2813_MONOMER
   KEGG R00529

38. ATP:adenylylsulfate 3'-phosphotransferase, EC 2.7.1.25
   H(+) + 3'-phosphoadenosine-5'-phosphosulfate + ADP <=> adenosine 5'-phosphosulfate + ATP  (intracellular)
   Genes: Nwi_2764 or Nwi_0518 or MetaCyc_GJEG_2814_MONOMER
   KEGG R00509

39. Inosine 5'-triphosphate pyrophosphohydrolase, EC 3.6.1.-, 3.6.1.19, 3.6.1.8
   H2O + ITP(3-) <=> H(+) + diphosphate(3-) + IMP(2-)  (intracellular)
   Genes: Nwi_1452 or Nwi_0192
   KEGG R00720

40. Inosine 5'-monophosphate phosphohydrolase, EC 3.1.3.1, 3.1.3.31, 3.1.3.5
   inosine + phosphate <=> IMP(2-) + H2O  (intracellular)
   Genes: Nwi_1775
   KEGG R01126

41. IMP 1,2-hydrolase (decyclizing), EC 2.1.2.3, 3.5.4.10
   IMP(2-) + H2O <=> 5-formamido-1-(5-phospho-D-ribosyl)imidazole-4-carboxamide(2-)  (intracellular)
   Genes: Nwi_0158 or MetaCyc_GJEG_160_MONOMER
   KEGG R01127

42. 10-Formyltetrahydrofolate:5'-phosphoribosyl-5-amino-4-imidazolecarboxamide formyltransferase, EC 2.1.2.3
   10-formyltetrahydrofolate(2-) + 5-amino-1-(5-phospho-D-ribosyl)imidazole-4-carboxamide(2-) <=> 5-formamido-1-(5-phospho-D-ribosyl)imidazole-4-carboxamide(2-) + (6S)-5,6,7,8-tetrahydrofolate  (intracellular)
   Genes: Nwi_0158 or Nwi_1598 or MetaCyc_GJEG_160_MONOMER
   KEGG R04560

43. 5-formaminoimidazole-4-carboxamide-1-beta-D-ribofuranosyl 5'-monophosphate synthetase, EC 6.3.4.-
   ATP + 5-amino-1-(5-phospho-D-ribosyl)imidazole-4-carboxamide(2-) + formate <=> 5-formamido-1-(5-phospho-D-ribosyl)imidazole-4-carboxamide(2-) + ADP + phosphate  (intracellular)
   Genes: Nwi_0158
   KEGG R06975

44. 10-Formyltetrahydrofolate:5'-phosphoribosylglycinamide formyltransferase, EC 2.1.2.2
   H(+) + N(2)-formyl-N(1)-(5-phospho-D-ribosyl)glycinamide(2-) + (6S)-5,6,7,8-tetrahydrofolate <=> 10-formyltetrahydrofolate(2-) + N(1)-(5-phospho-D-ribosyl)glycinamide(1-)  (intracellular)
   Genes: Nwi_1598 or Nwi_0158 or MetaCyc_GJEG_1627_MONOMER
   KEGG R04325

45. 5-Phospho-D-ribosylamine:glycine ligase (ADP-forming), EC 6.3.4.13
   H(+) + N(1)-(5-phospho-D-ribosyl)glycinamide(1-) + ADP + phosphate <=> glycine + ATP + 5-phosphonato-D-ribosylaminium(1-)  (intracellular)
   Genes: Nwi_2552 or MetaCyc_GJEG_2601_MONOMER
   KEGG R04144

46. GTP diphosphohydrolase (diphosphate-forming), EC 3.5.4.25, 3.6.1.19, 3.6.1.55, 3.6.1.8, 3.6.1.9
   H2O + GTP <=> H(+) + diphosphate(3-) + GMP(3-)  (intracellular)
   Genes: Nwi_1452 or Nwi_0192
   KEGG R00426

47. Guanosine 5'-monophosphate phosphohydrolase, EC 3.1.3.1, 3.1.3.2, 3.1.3.25, 3.1.3.31, 3.1.3.5, 3.1.3.6, 3.6.1.11
   guanosine + phosphate <=> GMP(3-) + H2O  (intracellular)
   Genes: Nwi_1775
   KEGG R01227

48. GMP:diphosphate 5-phospho-alpha-D-ribosyltransferase, EC 2.4.2.22, 2.4.2.7, 2.4.2.8
   guanine + 5-phosphoribosyl diphosphate <=> diphosphate(3-) + GMP(3-)  (intracellular)
   Genes: Nwi_2188 or Nwi_2613
   KEGG R01229

49. XTP pyrophosphohydrolase, EC 3.6.1.-, 3.6.1.19
   H(+) + diphosphate(3-) + 5'-xanthylate(2-) <=> XTP(3-) + H2O  (intracellular)
   Genes: Nwi_0192
   KEGG R02720

50. XMP:pyrophosphate phosphoribosyltransferase, EC 2.4.2.22, 2.4.2.8
   9H-xanthine + 5-phosphoribosyl diphosphate <=> diphosphate(3-) + 5'-xanthylate(2-)  (intracellular)
   Genes: Nwi_2188 or MetaCyc_GJEG_2231_MONOMER
   KEGG R02142

51. ATP diphosphohydrolase (diphosphate-forming), EC 3.6.1.8, 6.5.1.1, 6.5.1.3
   H2O + ATP <=> H(+) + diphosphate(3-) + AMP  (intracellular)
   Genes: Nwi_1452
   KEGG R00087

52. 2'-Deoxyinosine-5'-triphosphate pyrophosphohydrolase, EC 3.6.1.-, 3.6.1.19
   dITP + H2O <=> H(+) + diphosphate(3-) + dIMP  (intracellular)
   Genes: Nwi_0192
   KEGG R03531

53. GTP diphosphate-lyase (cyclizing; 3',5'-cyclic-GMP-forming), EC 4.6.1.1, 4.6.1.2
   diphosphate(3-) + 3',5'-cyclic GMP(1-) <=> GTP  (intracellular)
   Genes: Nwi_1740 or Nwi_3040
   KEGG R00434

54. 1-(5'-Phosphoribosyl)-5-amino-4-imidazolecarboxamide:pyrophosphate phosphoribosyltransferase, EC 2.4.2.7
   5-phosphoribosyl diphosphate + 5-amino-4-imidazolecarboxyamide <=> diphosphate(3-) + 5-amino-1-(5-phospho-D-ribosyl)imidazole-4-carboxamide(2-)  (intracellular)
   Genes: Nwi_2613
   KEGG R04378

55. 1-(5'-Phosphoribosyl)-5-amino-4-(N-succinocarboxamide)-imidazole AMP-lyase, EC 4.3.2.2
   (2S)-2-[5-amino-1-(5-O-phosphonato-beta-D-ribosyl)imidazole-4-carboxamido]succinate <=> 5-amino-1-(5-phospho-D-ribosyl)imidazole-4-carboxamide(2-) + fumarate(2-)  (intracellular)
   Genes: Nwi_2167 or MetaCyc_GJEG_2209_MONOMER
   KEGG R04559

56. guanosine-3',5'-bis(diphosphate) 3'-diphosphohydrolase, EC 3.1.7.2
   H(+) + guanosine 3',5'-bis(diphosphate) + H2O <=> diphosphate(3-) + GDP(2-)  (intracellular)
   Genes: MetaCyc_GJEG_2374_MONOMER
   KEGG R00336

57. ATP:GDP phosphotransferase, EC 2.7.4.6, 2.7.4.8
   H(+) + GTP + ADP <=> ATP + GDP(2-)  (intracellular)
   Genes: Nwi_1601 or Nwi_0986 or MetaCyc_GJEG_1630_MONOMER
   KEGG R00330

58. GTP phosphohydrolase, EC 3.6.1.15, 3.6.1.3, 3.6.1.5, 3.6.5.-, 3.6.5.1, 3.6.5.2, 3.6.5.3, 3.6.5.4, 3.6.5.5, 3.6.5.6, 3.6.5.n1
   H(+) + H2O + GTP <=> H(+) + GDP(2-) + phosphate  (intracellular)
   Genes: MetaCyc_GJEG_1386_MONOMER or MetaCyc_GJEG_450_MONOMER
   KEGG R00335

59. Xanthosine 5'-phosphate phosphohydrolase, EC 3.1.3.5
   H2O + 5'-xanthylate(2-) <=> xanthosine + phosphate  (intracellular)
   Genes: Nwi_1775
   KEGG R02719

60. Xanthosine:orthophosphate ribosyltransferase, EC 2.4.2.-, 2.4.2.1
   9H-xanthine + alpha-D-ribose 1-phosphate(2-) <=> xanthosine + phosphate  (intracellular)
   KEGG R02297

61. ATP:D-ribose-5-phosphate diphosphotransferase, EC 2.7.6.1
   H(+) + AMP + 5-phosphoribosyl diphosphate <=> ATP + D-ribose 5-phosphate  (intracellular)
   Genes: Nwi_2501 or MetaCyc_GJEG_2550_MONOMER
   KEGG R01049

62. D-Ribose 1,5-phosphomutase, EC 5.4.2.2, 5.4.2.7
   alpha-D-ribose 1-phosphate(2-) <=> D-ribose 5-phosphate  (intracellular)
   Genes: Nwi_0361
   KEGG R01057

63. 1-(5-Phosphoribosyl)-5-amino-4-carboxyimidazole:L-aspartate ligase (ADP-forming), EC 6.3.2.6
   H(+) + (2S)-2-[5-amino-1-(5-O-phosphonato-beta-D-ribosyl)imidazole-4-carboxamido]succinate + ADP + phosphate <=> ATP + L-aspartate(1-) + 5-amino-1-(5-phosphonato-D-ribosyl)imidazole-4-carboxylate  (intracellular)
   Genes: Nwi_1304 or MetaCyc_GJEG_1327_MONOMER
   KEGG R04591

64. 5-carboxyamino-1-(5-phospho-D-ribosyl)imidazole carboxymutase, EC 5.4.99.18
   5-amino-1-(5-phosphonato-D-ribosyl)imidazole-4-carboxylate <=> 5-carboxylatoamino-1-(5-O-phosphonato-D-ribosyl)imidazole(3-)  (intracellular)
   Genes: Nwi_1002 or MetaCyc_GJEG_1023_MONOMER
   KEGG R07405

65. ATP:ADP phosphatransferase, EC 2.4.2.12, 2.7.4.6, 3.6.4.10
   ATP + ADP <=> ATP + ADP  (intracellular)
   Genes: Nwi_1601 or Nwi_0986
   KEGG R00124

66. ATP:AMP phosphotransferase, EC 2.7.4.3
   AMP + ATP <=> 2 ADP  (intracellular)
   Genes: Nwi_1385 or MetaCyc_GJEG_1409_MONOMER
   KEGG R00127

67. ATP:IDP phosphotransferase, EC 2.7.4.6
   H(+) + ATP + IDP <=> ITP(3-) + ADP  (intracellular)
   Genes: Nwi_1601
   KEGG R00722

68. guanosine 3'-diphosphate 5'-triphosphate 5'-phosphohydrolase, EC 3.6.1.11, 3.6.1.40
   2 H(+) + guanosine 3',5'-bis(diphosphate) + phosphate <=> H(+) + guanosine 3'-diphosphate 5'-triphosphate + H2O  (intracellular)
   Genes: Nwi_1593 or Nwi_2151
   KEGG R03409

69. ATP:GTP 3'-diphosphotransferase, EC 2.7.6.5
   H(+) + AMP + guanosine 3'-diphosphate 5'-triphosphate <=> ATP + GTP  (intracellular)
   Genes: Nwi_1922 or MetaCyc_GJEG_1960_MONOMER
   KEGG R00429

70. ATP phosphohydrolase, EC 3.6.3.6
   H2O + ATP <=> H(+) + ADP + phosphate  (intracellular)
   Genes: Nwi_1452 or MetaCyc_GJEG_840_MONOMER or MetaCyc_GJEG_1511_MONOMER or MetaCyc_GJEG_1660_MONOMER or MetaCyc_GJEG_2015_MONOMER or MetaCyc_GJEG_2675_MONOMER or MetaCyc_GJEG_2760_MONOMER or MetaCyc_GJEG_930_MONOMER
   KEGG R00086

71. ATP:dIDP phosphotransferase, EC 2.7.4.6
   dIDP + ATP <=> dITP + ADP  (intracellular)
   Genes: Nwi_1601
   KEGG R03530

72. ATP:adenosine 5'-phosphotransferase, EC 2.7.1.20, 2.7.1.74
   H(+) + AMP + ADP <=> adenosine + ATP  (intracellular)
   Genes: Nwi_1775 or MetaCyc_GJEG_222_MONOMER
   KEGG R00185

73. Adenosine 5'-monophosphate phosphohydrolase, EC 3.1.3.1, 3.1.3.2, 3.1.3.31, 3.1.3.5, 3.1.3.6, 3.6.1.11, 3.6.1.5, 3.6.1.9
   adenosine + phosphate <=> AMP + H2O  (intracellular)
   Genes: Nwi_1775
   KEGG R00183

74. Adenosine:phosphate alpha-D-ribosyltransferase, EC 2.4.2.1, 2.4.2.28
   adenosine + phosphate <=> adenine + alpha-D-ribose 1-phosphate(2-)  (intracellular)
   KEGG R01561

75. guanosine:phosphate alpha-D-ribosyltransferase, EC 2.4.2.1, 2.4.2.15
   guanine + alpha-D-ribose 1-phosphate(2-) <=> guanosine + phosphate  (intracellular)
   KEGG R02147

Genes: Nwi_0986, Nwi_1601, MetaCyc_GJEG_1007_MONOMER, Nwi_2501, MetaCyc_GJEG_2550_MONOMER, Nwi_0361, Nwi_1571, Nwi_2887, Nwi_2888, Nwi_2017, MetaCyc_GJEG_2056_MONOMER, Nwi_2552, MetaCyc_GJEG_2601_MONOMER, Nwi_1598, Nwi_0158, MetaCyc_GJEG_1627_MONOMER, Nwi_1597, MetaCyc_GJEG_1626_MONOMER, MetaCyc_GJEG_160_MONOMER, Nwi_2167, MetaCyc_GJEG_2209_MONOMER, Nwi_1304, MetaCyc_GJEG_1327_MONOMER, Nwi_0028, Nwi_1740, Nwi_3040, MetaCyc_GJEG_1772_MONOMER, MetaCyc_GJEG_3093_MONOMER, Nwi_1350, Nwi_1351, Nwi_1388, Nwi_1923, Nwi_0002, Nwi_0093, Nwi_0105, Nwi_0357, Nwi_0369, Nwi_1463, Nwi_1675, Nwi_1860, Nwi_2860, MetaCyc_GJEG_1630_MONOMER, MetaCyc_GJEG_1600_MONOMER, MetaCyc_GJEG_2938_MONOMER, MetaCyc_GJEG_2939_MONOMER, Nwi_1385, MetaCyc_GJEG_1409_MONOMER, Nwi_2965, MetaCyc_GJEG_3017_MONOMER, Nwi_1775, Nwi_2613, MetaCyc_GJEG_2662_MONOMER, Nwi_2146, MetaCyc_GJEG_2188_MONOMER, Nwi_2143, MetaCyc_GJEG_2185_MONOMER, Nwi_1683, MetaCyc_GJEG_1714_MONOMER, Nwi_1593, Nwi_2151, Nwi_1922, MetaCyc_GJEG_1960_MONOMER, Nwi_2763, Nwi_2764, MetaCyc_GJEG_566_MONOMER, MetaCyc_GJEG_2813_MONOMER, Nwi_0518, MetaCyc_GJEG_2814_MONOMER, Nwi_1305, Nwi_1306, Nwi_1308, MetaCyc_GJEG_1329_MONOMER, MetaCyc_GJEG_1328_MONOMER, MetaCyc_GJEG_1331_MONOMER, Nwi_1452, Nwi_0192, Nwi_2188, MetaCyc_GJEG_2231_MONOMER, Nwi_1808, MetaCyc_GJEG_1843_MONOMER, MetaCyc_GJEG_840_MONOMER, MetaCyc_GJEG_1511_MONOMER, MetaCyc_GJEG_1660_MONOMER, MetaCyc_GJEG_2015_MONOMER, MetaCyc_GJEG_2675_MONOMER, MetaCyc_GJEG_2760_MONOMER, MetaCyc_GJEG_930_MONOMER, Nwi_1001, MetaCyc_GJEG_1022_MONOMER, Nwi_1002, MetaCyc_GJEG_1023_MONOMER, MetaCyc_GJEG_222_MONOMER, MetaCyc_GJEG_1386_MONOMER, MetaCyc_GJEG_450_MONOMER, MetaCyc_GJEG_2374_MONOMER

Subsystem: Purine metabolism